A KEGG organism pathway
Organism: Turneriella parva (Prokaryotes > Bacteria > Spirochaetota > Turneriella)
Genes are placed on KEGG's reference pathway by orthology. The organism may not use every step.

## Reactions
Acetoacetyl-[acp] => (3R)-3-Hydroxybutanoyl-[acyl-carrier protein]. (3R)-3-Hydroxybutanoyl-[acyl-carrier protein] + NADP+ <=> Acetoacetyl-[acp] + NADPH + H+ (R04533, EC 1.1.1.100). Catalysed by 3-oxoacyl-[acyl-carrier protein] reductase: Turpa_0148, Turpa_1688, Turpa_2755, Turpa_2779, Turpa_2841.
3-Oxohexanoyl-[acp] => (3R)-3-Hydroxyhexanoyl-[acyl-carrier protein]. (3R)-3-Hydroxyhexanoyl-[acyl-carrier protein] + NADP+ <=> 3-Oxohexanoyl-[acp] + NADPH + H+ (R04953, EC 1.1.1.100). Catalysed by 3-oxoacyl-[acyl-carrier protein] reductase: Turpa_0148, Turpa_1688, Turpa_2755, Turpa_2779, Turpa_2841.
3-Oxooctanoyl-[acp] => (3R)-3-Hydroxyoctanoyl-[acyl-carrier protein]. (3R)-3-Hydroxyoctanoyl-[acyl-carrier protein] + NADP+ <=> 3-Oxooctanoyl-[acp] + NADPH + H+ (R04536, EC 1.1.1.100). Catalysed by 3-oxoacyl-[acyl-carrier protein] reductase: Turpa_0148, Turpa_1688, Turpa_2755, Turpa_2779, Turpa_2841.
3-Oxodecanoyl-[acp] => (3R)-3-Hydroxydecanoyl-[acyl-carrier protein]. (3R)-3-Hydroxydecanoyl-[acyl-carrier protein] + NADP+ <=> 3-Oxodecanoyl-[acp] + NADPH (R04534, EC 1.1.1.100). Catalysed by 3-oxoacyl-[acyl-carrier protein] reductase: Turpa_0148, Turpa_1688, Turpa_2755, Turpa_2779, Turpa_2841.
3-Oxododecanoyl-[acp] => (3R)-3-Hydroxydodecanoyl-[acyl-carrier protein]. (3R)-3-Hydroxydodecanoyl-[acyl-carrier protein] + NADP+ <=> 3-Oxododecanoyl-[acp] + NADPH + H+ (R04964, EC 1.1.1.100). Catalysed by 3-oxoacyl-[acyl-carrier protein] reductase: Turpa_0148, Turpa_1688, Turpa_2755, Turpa_2779, Turpa_2841.
3-Oxotetradecanoyl-[acp] => (3R)-3-Hydroxytetradecanoyl-[acyl-carrier protein]. (3R)-3-Hydroxytetradecanoyl-[acyl-carrier protein] + NADP+ <=> 3-Oxotetradecanoyl-[acp] + NADPH + H+ (R04566, EC 1.1.1.100). Catalysed by 3-oxoacyl-[acyl-carrier protein] reductase: Turpa_0148, Turpa_1688, Turpa_2755, Turpa_2779, Turpa_2841.
3-Oxohexadecanoyl-[acp] => (3R)-3-Hydroxypalmitoyl-[acyl-carrier protein]. (3R)-3-Hydroxypalmitoyl-[acyl-carrier protein] + NADP+ <=> 3-Oxohexadecanoyl-[acp] + NADPH + H+ (R04543, EC 1.1.1.100). Catalysed by 3-oxoacyl-[acyl-carrier protein] reductase: Turpa_0148, Turpa_1688, Turpa_2755, Turpa_2779, Turpa_2841.
Palmitoyl-CoA => trans-Hexadec-2-enoyl-CoA. Palmitoyl-CoA + FAD <=> trans-Hexadec-2-enoyl-CoA + FADH2 (R01279, EC 1.3.8.7). Catalysed by acyl-CoA dehydrogenase: Turpa_1412, Turpa_1656.
trans-Hexadec-2-enoyl-CoA <=> (S)-3-Hydroxyhexadecanoyl-CoA. (S)-3-Hydroxyhexadecanoyl-CoA <=> trans-Hexadec-2-enoyl-CoA + H2O (R04738, EC 4.2.1.17). Catalysed by enoyl-CoA hydratase: Turpa_0419.
Tetradecanoyl-CoA => trans-Tetradec-2-enoyl-CoA. Tetradecanoyl-CoA + FAD <=> trans-Tetradec-2-enoyl-CoA + FADH2 (R03990, EC 1.3.8.7). Catalysed by acyl-CoA dehydrogenase: Turpa_1412, Turpa_1656.
trans-Tetradec-2-enoyl-CoA <=> (S)-3-Hydroxytetradecanoyl-CoA. (S)-3-Hydroxytetradecanoyl-CoA <=> trans-Tetradec-2-enoyl-CoA + H2O (R04740, EC 4.2.1.17). Catalysed by enoyl-CoA hydratase: Turpa_0419.
Lauroyl-CoA => 2-trans-Dodecenoyl-CoA. Lauroyl-CoA + FAD <=> 2-trans-Dodecenoyl-CoA + FADH2 (R03857, EC 1.3.8.7). Catalysed by acyl-CoA dehydrogenase: Turpa_1412, Turpa_1656.
2-trans-Dodecenoyl-CoA <=> (S)-3-Hydroxydodecanoyl-CoA. (S)-3-Hydroxydodecanoyl-CoA <=> 2-trans-Dodecenoyl-CoA + H2O (R04170, EC 4.2.1.17). Catalysed by enoyl-CoA hydratase: Turpa_0419.
Decanoyl-CoA => trans-Dec-2-enoyl-CoA. Decanoyl-CoA + FAD <=> trans-Dec-2-enoyl-CoA + FADH2 (R04754, EC 1.3.8.7). Catalysed by acyl-CoA dehydrogenase: Turpa_1412, Turpa_1656.
trans-Dec-2-enoyl-CoA <=> (S)-Hydroxydecanoyl-CoA. (S)-Hydroxydecanoyl-CoA <=> trans-Dec-2-enoyl-CoA + H2O (R04744, EC 4.2.1.17). Catalysed by enoyl-CoA hydratase: Turpa_0419.
Octanoyl-CoA => trans-Oct-2-enoyl-CoA. Octanoyl-CoA + FAD <=> trans-Oct-2-enoyl-CoA + FADH2 (R03777, EC 1.3.8.7). Catalysed by acyl-CoA dehydrogenase: Turpa_1412, Turpa_1656.
trans-Oct-2-enoyl-CoA <=> (S)-3-Hydroxyoctanoyl-CoA. (S)-3-Hydroxyoctanoyl-CoA <=> trans-Oct-2-enoyl-CoA + H2O (R04746, EC 4.2.1.17). Catalysed by enoyl-CoA hydratase: Turpa_0419.
Hexanoyl-CoA => trans-Hex-2-enoyl-CoA. Hexanoyl-CoA + FAD <=> trans-Hex-2-enoyl-CoA + FADH2 (R04751, EC 1.3.8.7). Catalysed by acyl-CoA dehydrogenase: Turpa_1412, Turpa_1656.
3-Oxohexanoyl-CoA <=> Butanoyl-CoA + Acetyl-CoA. Acetyl-CoA + Butanoyl-CoA <=> CoA + 3-Oxohexanoyl-CoA (R01177, EC 2.3.1.9). Catalysed by acetyl-CoA C-acetyltransferase: Turpa_1949, Turpa_2767, Turpa_3630, Turpa_3631, Turpa_3979.
Butanoyl-CoA <=> Crotonoyl-CoA. Butanoyl-CoA + FAD <=> FADH2 + Crotonoyl-CoA (R01175, EC 1.3.8.7). Catalysed by acyl-CoA dehydrogenase: Turpa_1412, Turpa_1656.
Crotonoyl-CoA <=> (S)-3-Hydroxybutanoyl-CoA. (S)-3-Hydroxybutanoyl-CoA <=> Crotonoyl-CoA + H2O (R03026, EC 4.2.1.17). Catalysed by enoyl-CoA hydratase: Turpa_0419.
Acetoacetyl-CoA <=> Acetyl-CoA. 2 Acetyl-CoA <=> CoA + Acetoacetyl-CoA (R00238, EC 2.3.1.9). Catalysed by acetyl-CoA C-acetyltransferase: Turpa_1949, Turpa_2767, Turpa_3630, Turpa_3631, Turpa_3979.
Acetyl-CoA => Malonyl-CoA. ATP + Acetyl-CoA + HCO3- <=> ADP + Orthophosphate + Malonyl-CoA (R00742, EC 6.4.1.2). Catalysed by acetyl-CoA carboxylase, biotin carboxylase subunit: Turpa_1779.
Hexadecanoic acid => Palmitoyl-CoA. ATP + Hexadecanoic acid + CoA <=> AMP + Palmitoyl-CoA + Diphosphate (R01280, EC 6.2.1.3). Catalysed by long-chain-fatty-acid---CoA ligase: Turpa_0107, Turpa_0199, Turpa_0636, Turpa_0676, Turpa_1548, Turpa_1760, Turpa_1960, Turpa_2038, Turpa_3702, Turpa_4016.
3-Oxostearoyl-[acp] => (3R)-3-Hydroxyoctadecanoyl-[acyl-carrier protein]. 3-Oxostearoyl-[acp] + NADPH + H+ <=> (3R)-3-Hydroxyoctadecanoyl-[acyl-carrier protein] + NADP+ (R07763, EC 1.1.1.100). Catalysed by 3-oxoacyl-[acyl-carrier protein] reductase: Turpa_0148, Turpa_1688, Turpa_2755, Turpa_2779, Turpa_2841.
Links Stearoyl-CoA and Oleoyl-CoA. Stearoyl-CoA + 2 Ferrocytochrome b5 + Oxygen + 2 H+ <=> Oleoyl-CoA + 2 Ferricytochrome b5 + 2 H2O (R02222, EC 1.14.19.1). Catalysed by stearoyl-CoA desaturase (Delta-9 desaturase): Turpa_0195, Turpa_1642, Turpa_3161.

Name of this pathway: Fatty acid metabolism - Turneriella parva
KEGG pathway tpx01212
Class: Pathway map

## Modules complete in this genome
beta-Oxidation, acyl-CoA synthesis (M00086)
